One subsystem of GSMM_BcATCC14579_C6 (alexjouvett/GSMM_BcATCC14579_C6), a genome-scale metabolic model of an organism or community that the file does not name: 7 reactions and 8 genes.
The model file names no subsystems; reactions are grouped by the subsystem or pathway that their identifiers have in BiGG, VMH, KEGG or MetaCyc, so a group may be only a fragment of its pathway.

- Isocitrate -> Glyoxylate + Succinate in the cytosol. Isocitrate lyase (EC 4.1.3.1), encoded by G_WP_000787342_1.
- Acetyl-CoA + Glyoxylate + H2O -> Coenzyme A + H+ + L-Malate in the cytosol. Malate synthase (EC 2.3.3.9), encoded by G_WP_000107315_1.
- L-Malate + Nicotinamide adenine dinucleotide -> CO2 + Nicotinamide adenine dinucleotide - reduced + Pyruvate in the cytosol. Malic enzyme (NAD) (EC 1.1.1.39), encoded by G_WP_000880780_1 or G_WP_164928326_1.
- L-Malate + Nicotinamide adenine dinucleotide phosphate -> CO2 + Nicotinamide adenine dinucleotide phosphate - reduced + Pyruvate in the cytosol. Malic enzyme (NADP) (EC 1.1.1.40), encoded by G_WP_000880780_1 or G_WP_161508111_1.
- H2O + Diphosphate -> H+ + 2 Phosphate in the cytosol. Inorganic diphosphatase (EC 3.6.1.1), encoded by G_WP_000416873_1 or G_WP_002195772_1.
- H2O + Inorganic triphosphate -> H+ + Phosphate + Diphosphate in the cytosol. Inorganic triphosphatase (EC 3.6.1.25), encoded by G_WP_002195772_1.
- ATP + Oxaloacetate -> ADP + CO2 + Phosphoenolpyruvate in the cytosol. Phosphoenolpyruvate carboxykinase (EC 4.1.1.49), encoded by G_WP_000108802_1.

Subsystem: Anaplerotic Reactions